Pathway: Sulfur cycle - Gemella sp. oral taxon 928
KEGG pathway got01320
Organism: Gemella sp. oral taxon 928 (Prokaryotes > Bacteria > Bacilli > Gemella)
Genes are placed on KEGG's reference pathway by orthology. The organism may not use every step.
Class: Pathway map

[Reactions]
  Hydrogen sulfide => L-Cysteine. O-Acetyl-L-serine + Hydrogen sulfide <=> L-Cysteine + Acetate (R00897, EC 2.5.1.47). Catalysed by cysteine synthase: AXE85_08020.

[Modules complete in this genome]
  Cysteine biosynthesis, serine => cysteine (M00021)
